Pathway: Nucleotide metabolism - Streptomyces chromofuscus
KEGG pathway schf01232
Organism: Streptomyces chromofuscus (Prokaryotes > Bacteria > Actinomycetota > Streptomyces)
The steps and any description are KEGG's general ones. This genome's genes are matched to them by orthology.
Only part of this genome's gene assignments is listed here.
Class: Pathway map

[Deoxyribonucleotide biosynthesis, ADP/GDP/CDP/UDP => dATP/dGTP/dCTP/dUTP (module M00053, complete in this genome)]
(1) ADP => dADP. dADP + Thioredoxin disulfide + H2O <=> Thioredoxin + ADP (R02017, EC 1.17.4.1). Catalysed by ribonucleoside-diphosphate reductase alpha chain: IPT68_24110, IPT68_27530; ribonucleoside-diphosphate reductase beta chain: IPT68_24105.
(2) dADP <=> dATP. ATP + dADP <=> ADP + dATP (R01137, EC 2.7.4.6). Catalysed by nucleoside-diphosphate kinase: ndk (IPT68_12665).
(3) New starting compound: GDP => dGDP. dGDP + Thioredoxin disulfide + H2O <=> GDP + Thioredoxin (R02019, EC 1.17.4.1). Catalysed by ribonucleoside-diphosphate reductase alpha chain: IPT68_24110, IPT68_27530; ribonucleoside-diphosphate reductase beta chain: IPT68_24105.
(4) dGDP <=> dGTP. ATP + dGDP <=> ADP + dGTP (R01857, EC 2.7.4.6). Catalysed by nucleoside-diphosphate kinase: ndk.
(5) New starting compound: CDP => dCDP. dCDP + Thioredoxin disulfide + H2O <=> Thioredoxin + CDP (R02024, EC 1.17.4.1). Catalysed by ribonucleoside-diphosphate reductase alpha chain: IPT68_24110, IPT68_27530; ribonucleoside-diphosphate reductase beta chain: IPT68_24105.
(6) dCDP <=> dCTP. ATP + dCDP <=> ADP + dCTP (R02326, EC 2.7.4.6). Catalysed by nucleoside-diphosphate kinase: ndk.
(7) New starting compound: UDP <=> dUDP. dUDP + Thioredoxin disulfide + H2O <=> Thioredoxin + UDP (R02018, EC 1.17.4.1). Catalysed by ribonucleoside-diphosphate reductase alpha chain: IPT68_24110, IPT68_27530; ribonucleoside-diphosphate reductase beta chain: IPT68_24105.
(8) dUDP <=> dUTP. ATP + dUDP <=> ADP + dUTP (R02331, EC 2.7.4.6). Catalysed by nucleoside-diphosphate kinase: ndk.

[Pyrimidine deoxyribonucleotide biosynthesis, UDP => dTTP (module M00938, complete in this genome)]
(1) UDP <=> dUDP. Reaction R02018 (IPT68_24110, IPT68_27530, IPT68_24105), as in step 7 of module M00053.
(2) dUDP <=> dUTP. Reaction R02331 (ndk), as in step 8 of module M00053.
(3) dUTP => dUMP. dUTP + H2O <=> dUMP + Diphosphate (R02100, EC 3.6.1.23). Catalysed by dUTP diphosphatase: dut (IPT68_27795).
(4) dUMP => dTMP. 5,10-Methylenetetrahydrofolate + dUMP + NADPH + H+ <=> Tetrahydrofolate + dTMP + NADP+ (R06613, EC 2.1.1.148). Catalysed by thymidylate synthase (FAD): IPT68_27230.
(5) dTMP => dTDP. ATP + dTMP <=> ADP + dTDP (R02094, EC 2.7.4.9). Catalysed by dTMP kinase: IPT68_10940, IPT68_20045, IPT68_25200.
(6) dTDP <=> dTTP. ATP + dTDP <=> ADP + dTTP (R02093, EC 2.7.4.6). Catalysed by nucleoside-diphosphate kinase: ndk.

[Guanine ribonucleotide biosynthesis, IMP => GDP,GTP (module M00050, complete in this genome)]
(1) IMP => Xanthosine 5'-phosphate. IMP + NAD+ + H2O <=> Xanthosine 5'-phosphate + NADH + H+ (R01130, EC 1.1.1.205). Catalysed by IMP dehydrogenase: guaB (IPT68_21835), IPT68_21840.
(2) Xanthosine 5'-phosphate => GMP. ATP + Xanthosine 5'-phosphate + Ammonia <=> AMP + Diphosphate + GMP (R01230, EC 6.3.5.2). Catalysed by GMP synthase (glutamine-hydrolysing): guaA (IPT68_21910). Alternatively: ATP + Xanthosine 5'-phosphate + L-Glutamine + H2O <=> AMP + Diphosphate + GMP + L-Glutamate (R01231, EC 6.3.5.2). Catalysed by GMP synthase (glutamine-hydrolysing): guaA.
(3) GMP <=> GDP. ATP + GMP <=> ADP + GDP (R00332, EC 2.7.4.8). Catalysed by guanylate kinase: gmk (IPT68_06430).
(4) GDP <=> GTP. ATP + GDP <=> ADP + GTP (R00330, EC 2.7.4.6). Catalysed by nucleoside-diphosphate kinase: ndk.

[Pyrimidine ribonucleotide biosynthesis, UMP => UDP/UTP,CDP/CTP (module M00052, complete in this genome)]
(1) UMP <=> UDP. ATP + UMP <=> ADP + UDP (R00158, EC 2.7.4.22). Catalysed by uridylate kinase: IPT68_26735.
(2) UDP <=> UTP. ATP + UDP <=> ADP + UTP (R00156, EC 2.7.4.6). Catalysed by nucleoside-diphosphate kinase: ndk.
(3) UTP => CTP. ATP + UTP + Ammonia <=> ADP + Orthophosphate + CTP (R00571, EC 6.3.4.2). Catalysed by CTP synthase: IPT68_08050. Alternatively: ATP + UTP + L-Glutamine + H2O <=> ADP + Orthophosphate + CTP + L-Glutamate (R00573, EC 6.3.4.2). Catalysed by CTP synthase: IPT68_08050.
(4) CTP <=> CDP. ATP + CDP <=> ADP + CTP (R00570, EC 2.7.4.6). Catalysed by nucleoside-diphosphate kinase: ndk.

[Adenine ribonucleotide degradation, AMP => Urate (module M00958, complete in this genome)]
(1) AMP => IMP. Reaction R00181.
(2) IMP => Inosine. IMP + H2O <=> Inosine + Orthophosphate (R01126, EC 3.1.3.5). Catalysed by 5'-nucleotidase: IPT68_17170; 5'-nucleotidase: IPT68_13835.
(3) From the substrate of step 1: AMP => Adenosine. AMP + H2O <=> Adenosine + Orthophosphate (R00183, EC 3.1.3.5). Catalysed by 5'-nucleotidase: IPT68_17170; 5'-nucleotidase: IPT68_13835.
(4) Adenosine => Inosine. Adenosine + H2O <=> Inosine + Ammonia (R01560, EC 3.5.4.4). Catalysed by adenosine deaminase: IPT68_03165, IPT68_21345, IPT68_22580; purine-nucleoside/S-methyl-5'-thioadenosine phosphorylase / adenosine deaminase: pgeF (IPT68_09750).
(5) Inosine <=> Hypoxanthine. Inosine + Orthophosphate <=> Hypoxanthine + alpha-D-Ribose 1-phosphate (R01863, EC 2.4.2.1). Catalysed by purine-nucleoside phosphorylase: IPT68_22685; purine-nucleoside/S-methyl-5'-thioadenosine phosphorylase / adenosine deaminase: pgeF.
(6) Hypoxanthine => Xanthine. Hypoxanthine + NAD+ + H2O <=> Xanthine + NADH + H+ (R01768, EC 1.17.1.4). Catalysed by xanthine dehydrogenase YagR molybdenum-binding subunit: IPT68_03180, IPT68_04765; xanthine dehydrogenase YagS FAD-binding subunit: IPT68_03185, IPT68_04770; xanthine dehydrogenase YagT iron-sulfur-binding subunit: IPT68_03190, IPT68_04775.
(7) Xanthine => Urate. Xanthine + NAD+ + H2O <=> Urate + NADH + H+ (R02103, EC 1.17.1.4). Catalysed by xanthine dehydrogenase YagR molybdenum-binding subunit: IPT68_03180, IPT68_04765; xanthine dehydrogenase YagS FAD-binding subunit: IPT68_03185, IPT68_04770; xanthine dehydrogenase YagT iron-sulfur-binding subunit: IPT68_03190, IPT68_04775.

[Adenine ribonucleotide biosynthesis, IMP => ADP,ATP (module M00049, complete in this genome)]
(1) IMP => N6-(1,2-Dicarboxyethyl)-AMP. GTP + IMP + L-Aspartate <=> GDP + Orthophosphate + N6-(1,2-Dicarboxyethyl)-AMP (R01135, EC 6.3.4.4). Catalysed by adenylosuccinate synthase: IPT68_19605.
(2) N6-(1,2-Dicarboxyethyl)-AMP => AMP. N6-(1,2-Dicarboxyethyl)-AMP <=> Fumarate + AMP (R01083, EC 4.3.2.2). Catalysed by adenylosuccinate lyase: IPT68_05445.
(3) AMP <=> ADP. ATP + AMP <=> 2 ADP (R00127, EC 2.7.4.3). Catalysed by adenylate kinase: IPT68_21575.
(4) ADP <=> ATP. ATP + NDP <=> ADP + Nucleoside triphosphate (R00331, EC 2.7.4.6). Catalysed by nucleoside-diphosphate kinase: ndk.

[Guanine ribonucleotide degradation, GMP => Urate (module M00959, partly present)]
(1) GMP => Guanosine. GMP + H2O <=> Guanosine + Orthophosphate (R01227, EC 3.1.3.5). Catalysed by 5'-nucleotidase: IPT68_17170; 5'-nucleotidase: IPT68_13835.
(2) Guanosine <=> Guanine. Guanosine + Orthophosphate <=> Guanine + alpha-D-Ribose 1-phosphate (R02147, EC 2.4.2.1). Catalysed by purine-nucleoside phosphorylase: IPT68_22685; purine-nucleoside/S-methyl-5'-thioadenosine phosphorylase / adenosine deaminase: pgeF.
(3) Guanine => Xanthine. Reaction R01676.
(4) Xanthine => Urate. Reaction R02103 (IPT68_03180, IPT68_04765, IPT68_03185, IPT68_04770, IPT68_03190, IPT68_04775), as in step 7 of module M00958.

[Further reactions]
- Adenine <=> AMP. AMP + Diphosphate <=> Adenine + 5-Phospho-alpha-D-ribose 1-diphosphate (R00190, EC 2.4.2.7). Catalysed by adenine phosphoribosyltransferase: IPT68_06595.
- Adenine => Hypoxanthine. Adenine + H2O <=> Hypoxanthine + Ammonia (R01244, EC 3.5.4.2). Catalysed by adenine deaminase: IPT68_12205.
- Hypoxanthine => IMP. IMP + Diphosphate <=> Hypoxanthine + 5-Phospho-alpha-D-ribose 1-diphosphate (R01132, EC 2.4.2.8). Catalysed by hypoxanthine phosphoribosyltransferase: hpt (IPT68_20270).
- GMP => IMP. IMP + Ammonia + NADP+ <=> GMP + NADPH + H+ (R01134, EC 1.7.1.7). Catalysed by GMP reductase: IPT68_06375.
- dGTP => Deoxyguanosine. dGTP + H2O <=> Deoxyguanosine + Triphosphate (R01856, EC 3.1.5.1). Catalysed by dGTPase: IPT68_11880.
- dGMP => Deoxyguanosine. dGMP + H2O <=> Deoxyguanosine + Orthophosphate (R01968, EC 3.1.3.5). Catalysed by 5'-nucleotidase: IPT68_17170; 5'-nucleotidase: IPT68_13835.
- Deoxyguanosine <=> Guanine. Deoxyguanosine + Orthophosphate <=> Guanine + 2-Deoxy-D-ribose 1-phosphate (R01969, EC 2.4.2.1). Catalysed by purine-nucleoside phosphorylase: IPT68_22685.
- Guanine => GMP. GMP + Diphosphate <=> Guanine + 5-Phospho-alpha-D-ribose 1-diphosphate (R01229, EC 2.4.2.8). Catalysed by hypoxanthine phosphoribosyltransferase: hpt.
- dGMP <=> dGDP. ATP + dGMP <=> ADP + dGDP (R02090, EC 2.7.4.8). Catalysed by guanylate kinase: gmk.
- Cytosine => Uracil. Cytosine + H2O <=> Uracil + Ammonia (R00974, EC 3.5.4.1). Catalysed by cytosine/creatinine deaminase: IPT68_21310.
- Uracil => UMP. UMP + Diphosphate <=> Uracil + 5-Phospho-alpha-D-ribose 1-diphosphate (R00966, EC 2.4.2.9). Catalysed by uracil phosphoribosyltransferase: upp (IPT68_17730); pyrimidine operon attenuation protein / uracil phosphoribosyltransferase: pyrR (IPT68_06475).
- UMP => Uridine. UMP + H2O <=> Uridine + Orthophosphate (R00963, EC 3.1.3.5). Catalysed by 5'-nucleotidase: IPT68_17170; 5'-nucleotidase: IPT68_13835.
- Uridine => UMP. ATP + Uridine <=> ADP + UMP (R00964, EC 2.7.1.48). Catalysed by uridine kinase: IPT68_22620.
- Uridine => UMP. GTP + Uridine <=> GDP + UMP (R00968, EC 2.7.1.48). Catalysed by uridine kinase: IPT68_22620.
- CMP => Cytidine. CMP + H2O <=> Cytidine + Orthophosphate (R00511, EC 3.1.3.5). Catalysed by 5'-nucleotidase: IPT68_17170; 5'-nucleotidase: IPT68_13835.
- Cytidine => CMP. ATP + Cytidine <=> ADP + CMP (R00513, EC 2.7.1.48). Catalysed by uridine kinase: IPT68_22620.
- CMP <=> CDP. ATP + CMP <=> ADP + CDP (R00512, EC 2.7.4.25). Catalysed by CMP/dCMP kinase: IPT68_07975.
- Cytidine => CMP. GTP + Cytidine <=> GDP + CMP (R00517, EC 2.7.1.48). Catalysed by uridine kinase: IPT68_22620.
- Cytidine => Uridine. Cytidine + H2O <=> Uridine + Ammonia (R01878, EC 3.5.4.5). Catalysed by cytidine deaminase: IPT68_01255, IPT68_22520.
- dUMP => dUDP. ATP + dUMP <=> ADP + dUDP (R02098, EC 2.7.4.9). Catalysed by dTMP kinase: IPT68_10940, IPT68_20045, IPT68_25200.
- dUMP => Deoxyuridine. dUMP + H2O <=> Deoxyuridine + Orthophosphate (R02102, EC 3.1.3.5). Catalysed by 5'-nucleotidase: IPT68_17170; 5'-nucleotidase: IPT68_13835.
- Deoxyuridine => dUMP. ATP + Deoxyuridine <=> ADP + dUMP (R02099, EC 2.7.1.21). Catalysed by thymidine kinase: IPT68_27715.
- dCMP => Deoxycytidine. dCMP + H2O <=> Deoxycytidine + Orthophosphate (R01664, EC 3.1.3.5). Catalysed by 5'-nucleotidase: IPT68_17170; 5'-nucleotidase: IPT68_13835.
- dCMP <=> dCDP. ATP + dCMP <=> ADP + dCDP (R01665, EC 2.7.4.25). Catalysed by CMP/dCMP kinase: IPT68_07975.
- Deoxycytidine => Deoxyuridine. Deoxycytidine + H2O <=> Deoxyuridine + Ammonia (R02485, EC 3.5.4.5). Catalysed by cytidine deaminase: IPT68_01255, IPT68_22520.
- dCTP => dUTP. dCTP + H2O <=> dUTP + Ammonia (R02325, EC 3.5.4.13). Catalysed by dCTP deaminase: IPT68_19285.
- dTMP => Thymidine. dTMP + H2O <=> Thymidine + Orthophosphate (R01569, EC 3.1.3.5). Catalysed by 5'-nucleotidase: IPT68_17170; 5'-nucleotidase: IPT68_13835.
- Thymidine => dTMP. ATP + Thymidine <=> ADP + dTMP (R01567, EC 2.7.1.21). Catalysed by thymidine kinase: IPT68_27715.
- Thymidine <=> Thymine. Thymidine + Orthophosphate <=> Thymine + 2-Deoxy-D-ribose 1-phosphate (R01570, EC 2.4.2.4). Catalysed by thymidine phosphorylase: IPT68_22525.
- dTTP => dTMP. dTTP + H2O <=> dTMP + Diphosphate (R11323, EC 3.6.1.-). Catalysed by nucleoside triphosphate pyrophosphatase: maf (IPT68_22720).
- Adenosine <=> AMP. ATP + Adenosine <=> ADP + AMP (R00185, EC 2.7.1.20). Catalysed by adenosine kinase: IPT68_10145.
- Adenosine <=> Adenine. Adenosine + Orthophosphate <=> Adenine + alpha-D-Ribose 1-phosphate (R01561, EC 2.4.2.1). Catalysed by purine-nucleoside phosphorylase: IPT68_22685; purine-nucleoside/S-methyl-5'-thioadenosine phosphorylase / adenosine deaminase: pgeF.
- Xanthine => Xanthosine 5'-phosphate. Xanthosine 5'-phosphate + Diphosphate <=> Xanthine + 5-Phospho-alpha-D-ribose 1-diphosphate (R02142, EC 2.4.2.8). Catalysed by hypoxanthine phosphoribosyltransferase: hpt.
- Xanthosine 5'-phosphate => Xanthosine. Xanthosine 5'-phosphate + H2O <=> Xanthosine + Orthophosphate (R02719, EC 3.1.3.5). Catalysed by 5'-nucleotidase: IPT68_17170; 5'-nucleotidase: IPT68_13835.
- Xanthosine <=> Xanthine. Xanthosine + Orthophosphate <=> Xanthine + alpha-D-Ribose 1-phosphate (R02297, EC 2.4.2.1). Catalysed by purine-nucleoside phosphorylase: IPT68_22685.
- UTP => UMP. UTP + H2O <=> UMP + Diphosphate (R00662, EC 3.6.1.-). Catalysed by nucleoside triphosphate pyrophosphatase: maf.
- CTP => CMP. CTP + H2O <=> CMP + Diphosphate (R00515, EC 3.6.1.-). Catalysed by nucleoside triphosphate pyrophosphatase: maf.
- XTP => Xanthosine 5'-phosphate. XTP + H2O <=> Xanthosine 5'-phosphate + Diphosphate (R02720, EC 3.6.1.66). Catalysed by XTP/dITP diphosphohydrolase: rdgB (IPT68_14070).
- dIDP <=> dITP. ATP + dIDP <=> ADP + dITP (R03530, EC 2.7.4.6). Catalysed by nucleoside-diphosphate kinase: ndk.
- dITP => 2'-Deoxyinosine 5'-phosphate. dITP + H2O <=> 2'-Deoxyinosine 5'-phosphate + Diphosphate (R03531, EC 3.6.1.66). Catalysed by XTP/dITP diphosphohydrolase: rdgB.
- 2'-Deoxyinosine 5'-phosphate => Deoxyinosine. 2'-Deoxyinosine 5'-phosphate + H2O <=> Deoxyinosine + Orthophosphate (R12958, EC 3.1.3.5). Catalysed by 5'-nucleotidase: IPT68_17170; 5'-nucleotidase: IPT68_13835.
- Deoxyinosine <=> Hypoxanthine. Deoxyinosine + Orthophosphate <=> Hypoxanthine + 2-Deoxy-D-ribose 1-phosphate (R02748, EC 2.4.2.1). Catalysed by purine-nucleoside phosphorylase: IPT68_22685.
- IDP <=> ITP. ATP + IDP <=> ADP + ITP (R00722, EC 2.7.4.6). Catalysed by nucleoside-diphosphate kinase: ndk.
- dAMP <=> dADP. ATP + dAMP <=> ADP + dADP (R01547, EC 2.7.4.3). Catalysed by adenylate kinase: IPT68_21575.
- dAMP => Deoxyadenosine. dAMP + H2O <=> Deoxyadenosine + Orthophosphate (R02088, EC 3.1.3.5). Catalysed by 5'-nucleotidase: IPT68_17170; 5'-nucleotidase: IPT68_13835.
- Deoxyadenosine => Deoxyinosine. Deoxyadenosine + H2O <=> Deoxyinosine + Ammonia (R02556, EC 3.5.4.4). Catalysed by adenosine deaminase: IPT68_03165, IPT68_21345, IPT68_22580.
- Deoxyadenosine <=> Adenine. Deoxyadenosine + Orthophosphate <=> Adenine + 2-Deoxy-D-ribose 1-phosphate (R02557, EC 2.4.2.1). Catalysed by purine-nucleoside phosphorylase: IPT68_22685.

[Modules complete in this genome]
- Adenine ribonucleotide biosynthesis, IMP => ADP,ATP (M00049)
- Guanine ribonucleotide biosynthesis, IMP => GDP,GTP (M00050)
- Pyrimidine ribonucleotide biosynthesis, UMP => UDP/UTP,CDP/CTP (M00052)
- Deoxyribonucleotide biosynthesis, ADP/GDP/CDP/UDP => dATP/dGTP/dCTP/dUTP (M00053)
- Pyrimidine deoxyribonucleotide biosynthesis, UDP => dTTP (M00938)
- Adenine ribonucleotide degradation, AMP => Urate (M00958)
